One subsystem of SRR9206217.asm1 (Gibbons-Lab/2021_microbiome_course_data), a genome-scale metabolic model of an organism or community that the file does not name: 5 reactions and 6 genes.
The model file names no subsystems; reactions are grouped by the subsystem or pathway that their identifiers have in BiGG, VMH, KEGG or MetaCyc, so a group may be only a fragment of its pathway.

reaction | equation | compartment | EC | gene rule | PMID
Acyl-CoA dehydrogenase (butanoyl-CoA) | Crotonoyl-CoA + H+ + NADH -> Butanoyl-CoA + NAD+ | cytosol | 1.3.1.44, 1.3.1.9, 1.3.99.2 | k141_146_16 | -
Acyl-CoA dehydrogenase (hexanoyl-CoA) | H+ + Trans-Hex-2-enoyl-CoA + NADH <-> Hexanoyl-CoA (n-C6:0CoA) + NAD+ | cytosol | 1.3.1.44 | k141_146_16 | -
Acyl-CoA dehydrogenase (octanoyl-CoA) | NAD+ + Octanoyl-CoA (n-C8:0CoA) <-> H+ + NADH + Trans-Oct-2-enoyl-CoA | cytosol | 1.3.99.3 | k141_146_16 | -
Fatty acid  CoA ligase  tetradecanoate | ATP + CoA + Tetradecanoate (n-C14:0) -> AMP + Diphosphate + Tetradecanoyl-CoA (n-C14:0CoA) | cytosol | - | k141_104_14 or k141_113_10 or k141_143_9 or k141_59_1 or k141_68_21 | -
Acyl-CoA dehydrogenase (tetradecanoyl-CoA) | NAD+ + Tetradecanoyl-CoA (n-C14:0CoA) <-> H+ + NADH + Trans-Tetradec-2-enoyl-CoA | cytosol | 1.3.99.3 | k141_146_16 | -

Genes: k141_146_16, k141_104_14, k141_113_10, k141_143_9, k141_59_1, k141_68_21

Subsystem: Fatty Acid Degradation